One subsystem of Halomonas_RASTV3 (EnuhBlaise/Halomonas-elongata-Genome-Scale-Model), a genome-scale metabolic model of an organism or community that the file does not name: 3 reactions and 4 genes.
The model file names no subsystems; reactions are grouped by the subsystem or pathway that their identifiers have in BiGG, VMH, KEGG or MetaCyc, so a group may be only a fragment of its pathway.

1. L-alanine dehydrogenase, EC 1.4.1.1
   L-Alanine + H2O + NAD+ -> H+ + NADH + Ammonium + Pyruvate  (cytosol)
   Genes: fig_6666666_879901_peg_2295

2. Ornithine transacetylase, EC 2.3.1.35
   N2-Acetyl-L-ornithine + L-Glutamate <-> N-Acetyl-L-glutamate + Ornithine  (cytosol)
   Genes: fig_6666666_879901_peg_1948 or fig_6666666_879901_peg_2077

3. Phosphoserine:homoserine phosphotransferase
   L-Homoserine + O-Phospho-L-serine -> O-Phospho-L-homoserine + L-Serine  (cytosol)
   Genes: fig_6666666_879901_peg_2964

Genes: fig_6666666_879901_peg_2295, fig_6666666_879901_peg_1948, fig_6666666_879901_peg_2077, fig_6666666_879901_peg_2964

Subsystem: Amino Acid Metabolism